filtered-Reactions.tbl (DriesClose/Validation-PaRMMoSaHN): L-histidine degradation II
Organism: an organism or community that the file does not name
3 reactions and 9 genes.

reaction | equation | compartment | EC | gene rule | PMID
L-histidine ammonia-lyase (urocanate-forming) | L-Histidine -> NH3 + Urocanate | cytosol | 4.3.1.3 | OCPOBL_01410 or OCPOBL_11420 or OCPOBL_11455 or OCPOBL_11550 or OCPOBL_14640 | -
4,5-Dihydro-4-oxo-5-imidazolepropanoate hydro-lyase | H2O + Urocanate -> H+ + 4-Imidazolone-5-propanoate | cytosol | 4.2.1.49 | OCPOBL_01395 or OCPOBL_11375 or OCPOBL_11525 | -
4-imidazolone-5-propanoate amidohydrolase | H+ + H2O + 4-Imidazolone-5-propanoate -> N-Formimino-L-glutamate | cytosol | 3.5.2.7 | OCPOBL_11370 | -